Cardiolipin Biosynthesis CL(a-13:0/i-12:0/a-17:0/i-19:0) (SMP0045324, PW046230)

Organism: Homo sapiens
Category: Disease

Description
Cardiolipin (CL) is an important component of the inner mitochondrial membrane where it constitutes about 20% of the total lipid composition. It is essential for the optimal function of numerous enzymes that are involved in mitochondrial energy metabolism. (Wikipedia) Cardiolipin biosynthesis occurs mainly in the mitochondria, but there also exists an alternative synthesis route for CDP-diacylglycerol that takes place in the endoplasmic reticulum. This second route may supplement this pathway. All membrane-localized enzymes are coloured dark green in the image. First, dihydroxyacetone phosphate (or glycerone phosphate) from glycolysis is used by the cytosolic enzyme glycerol-3-phosphate dehydrogenase [NAD(+)] to synthesize sn-glycerol 3-phosphate. Second, the mitochondrial outer membrane enzyme glycerol-3-phosphate acyltransferase esterifies an acyl-group to the sn-1 position of sn-glycerol 3-phosphate to form 1-acyl-sn-glycerol 3-phosphate (lysophosphatidic acid or LPA). Third, the enzyme 1-acyl-sn-glycerol-3-phosphate acyltransferase converts LPA into phosphatidic acid (PA or 1,2-diacyl-sn-glycerol 3-phosphate) by esterifying an acyl-group to the sn-2 position of the glycerol backbone. PA is then transferred to the inner mitochondrial membrane to continue cardiolipin synthesis. Fourth, magnesium-dependent phosphatidate cytidylyltransferase catalyzes the conversion of PA into CDP-diacylglycerol. Fifth, CDP-diacylglycerol--glycerol-3-phosphate 3-phosphatidyltransferase synthesizes phosphatidylglycerophosphate (PGP). Sixth, phosphatidylglycerophosphatase and protein-tyrosine phosphatase dephosphorylates PGP to form phosphatidylglycerol (PG). Last, cardiolipin synthase catalyzes the synthesis of cardiolipin by transferring a phosphatidyl group from a second CDP-diacylglycerol to PG. It requires a divalent metal cation cofactor. Newly synthesized cardiolipins undergo remodeling, a process carried out by the enzyme tafazzin. A mutated tafazzin gene disrupts this post-synthetic remodeling and causes Barth syndrome (BTHS), an X-linked human disease (PMID: 16973164). BTHS patients seem to lack acyl specificity and consequently, many potential cardiolipin species can exist (PMID: 16226238).

Reactions
1. NADH + Dihydroxyacetone phosphate + Hydrogen Ion => NAD + Glycerol 3-phosphate; catalyst: Glycerol-3-phosphate dehydrogenase [NAD(+)], cytoplasmic (GPD1)
2. Anteisotridecanoyl-CoA + Glycerol 3-phosphate => Coenzyme A + LPA(a-13:0/0:0); catalyst: Glycerol-3-phosphate acyltransferase 1, mitochondrial (GPAM)
3. Isododecanoyl-CoA + LPA(a-13:0/0:0) => Coenzyme A + PA(a-13:0/i-12:0); catalyst: 1-acyl-sn-glycerol-3-phosphate acyltransferase epsilon (AGPAT5)
4. PA(a-13:0/i-12:0) + Cytidine triphosphate => CDP-DG(a-13:0/i-12:0) + Pyrophosphate; catalyst: Phosphatidate cytidylyltransferase 2 (CDS2); EC 2.7.7.41
5. CDP-DG(a-13:0/i-12:0) + Glycerol 3-phosphate => Cytidine monophosphate + PGP(a-13:0/i-12:0); catalyst: CDP-diacylglycerol--glycerol-3-phosphate 3-phosphatidyltransferase, mitochondrial (PGS1); EC 2.7.8.5
6. Water + PGP(a-13:0/i-12:0) => PG(a-13:0/i-12:0) + Phosphate; catalyst: Phosphatidylglycerophosphatase and protein-tyrosine phosphatase 1 (PTPMT1)
7. CDP-DG(a-17:0/i-19:0) + PG(a-13:0/i-12:0) => Cytidine monophosphate + CL(a-13:0/i-12:0/a-17:0/i-19:0); catalyst: Cardiolipin synthase (CRLS1)

Linked pathways
Glycolysis via Dihydroxyacetone phosphate

Proteins
Phosphatidate cytidylyltransferase 2 (CDS2, O95674); Cardiolipin synthase (CRLS1, Q9UJA2); CDP-diacylglycerol--glycerol-3-phosphate 3-phosphatidyltransferase, mitochondrial (PGS1, Q32NB8); Glycerol-3-phosphate acyltransferase 1, mitochondrial (GPAM, Q9HCL2); Glycerol-3-phosphate dehydrogenase [NAD(+)], cytoplasmic (GPD1, P21695); Phosphatidylglycerophosphatase and protein-tyrosine phosphatase 1 (PTPMT1, Q8WUK0); 1-acyl-sn-glycerol-3-phosphate acyltransferase epsilon (AGPAT5, Q9NUQ2)

Metabolites
Anteisotridecanoyl-CoA; CDP-DG(a-13:0/i-12:0); CDP-DG(a-17:0/i-19:0); CL(a-13:0/i-12:0/a-17:0/i-19:0); Coenzyme A; Cytidine monophosphate; Cytidine triphosphate; Dihydroxyacetone phosphate; Glycerol 3-phosphate; Hydrogen Ion; Isododecanoyl-CoA; LPA(a-13:0/0:0); NAD; NADH; PA(a-13:0/i-12:0); PG(a-13:0/i-12:0); PGP(a-13:0/i-12:0); Phosphate; Pyrophosphate; Water

References
PMID 16678169, PMID 21173190, PMID 22409430, PMID 18238778, PMID 16460752, PMID 24549054, PMID 7772607, PMID 14702039, PMID 17974005